A KEGG organism pathway
Organism: Stygiolobus caldivivus (Prokaryotes > Archaea > Thermoproteota > Stygiolobus)
The steps and any description are KEGG's general ones. This genome's genes are matched to them by orthology.

## Reaction sequence 1
(1) D-Fructose 6-phosphate => D-Glucosamine 6-phosphate. L-Glutamine + D-Fructose 6-phosphate <=> L-Glutamate + D-Glucosamine 6-phosphate (R00768, EC 2.6.1.16). Catalysed by glutamine---fructose-6-phosphate transaminase (isomerizing): KN1_06020, KN1_12520.
(2) D-Glucosamine 6-phosphate <=> D-Galactosamine 6-phosphate (R12220, EC 5.1.3.42). Catalysed by D-glucosamine-6-phosphate 4-epimerase: KN1_07900.
(3) D-Galactosamine 6-phosphate <=> alpha-D-Galactosamine 1-phosphate (R12221, EC 5.4.2.13). Catalysed by phosphogalactosamine/phosphoglucosamine mutase: KN1_17050.
(4) alpha-D-Galactosamine 1-phosphate => N-Acetyl-alpha-D-galactosamine 1-phosphate. Acetyl-CoA + alpha-D-Galactosamine 1-phosphate <=> CoA + N-Acetyl-alpha-D-galactosamine 1-phosphate (R12242, EC 2.3.1.276). Catalysed by UDP-N-acetylglucosamine diphosphorylase / glucose-1-phosphate thymidylyltransferase / UDP-N-acetylgalactosamine diphosphorylase / glucosamine-1-phosphate N-acetyltransferase / galactosamine-1-phosphate N-acetyltransferase: KN1_19100.
(5) N-Acetyl-alpha-D-galactosamine 1-phosphate => UDP-N-acetyl-D-galactosamine. UTP + N-Acetyl-alpha-D-galactosamine 1-phosphate <=> Diphosphate + UDP-N-acetyl-D-galactosamine (R10183, EC 2.7.7.83). Catalysed by UDP-N-acetylglucosamine diphosphorylase / glucose-1-phosphate thymidylyltransferase / UDP-N-acetylgalactosamine diphosphorylase / glucosamine-1-phosphate N-acetyltransferase / galactosamine-1-phosphate N-acetyltransferase: KN1_19100.

## Reaction sequence 2
(1) D-Glucose 1-phosphate => dTDP-glucose. dTTP + D-Glucose 1-phosphate <=> Diphosphate + dTDP-glucose (R02328, EC 2.7.7.24). Catalysed by glucose-1-phosphate thymidylyltransferase: KN1_06000, KN1_10040; UDP-N-acetylglucosamine diphosphorylase / glucose-1-phosphate thymidylyltransferase / UDP-N-acetylgalactosamine diphosphorylase / glucosamine-1-phosphate N-acetyltransferase / galactosamine-1-phosphate N-acetyltransferase: KN1_19100.
(2) dTDP-glucose => dTDP-4-oxo-6-deoxy-D-glucose. dTDP-glucose <=> dTDP-4-oxo-6-deoxy-D-glucose + H2O (R06513, EC 4.2.1.46). Catalysed by dTDP-glucose 4,6-dehydratase: KN1_10050.
(3) dTDP-4-oxo-6-deoxy-D-glucose <=> dTDP-4-dehydro-beta-L-rhamnose (R06514, EC 5.1.3.13). Catalysed by dTDP-4-dehydrorhamnose 3,5-epimerase: KN1_10020.
(4) dTDP-4-dehydro-beta-L-rhamnose => dTDP-L-rhamnose. dTDP-L-rhamnose + NADP+ <=> dTDP-4-dehydro-beta-L-rhamnose + NADPH + H+ (R02777, EC 1.1.1.133). Catalysed by dTDP-4-dehydrorhamnose reductase: KN1_10030, KN1_16010.

## Reaction sequence 3
(1) D-Fructose 6-phosphate => D-Glucosamine 6-phosphate. Reaction R00768 (KN1_06020, KN1_12520), as in step 1 of reaction sequence 1.
(2) D-Glucosamine 6-phosphate => alpha-D-Glucosamine 1-phosphate. alpha-D-Glucosamine 1-phosphate <=> D-Glucosamine 6-phosphate (R02060, EC 5.4.2.10). Catalysed by phosphogalactosamine/phosphoglucosamine mutase: KN1_17050.
(3) alpha-D-Glucosamine 1-phosphate => N-Acetyl-alpha-D-glucosamine 1-phosphate. Acetyl-CoA + alpha-D-Glucosamine 1-phosphate <=> CoA + N-Acetyl-alpha-D-glucosamine 1-phosphate (R05332, EC 2.3.1.157). Catalysed by UDP-N-acetylglucosamine diphosphorylase / glucose-1-phosphate thymidylyltransferase / UDP-N-acetylgalactosamine diphosphorylase / glucosamine-1-phosphate N-acetyltransferase / galactosamine-1-phosphate N-acetyltransferase: KN1_19100.
(4) N-Acetyl-alpha-D-glucosamine 1-phosphate => UDP-N-acetyl-alpha-D-glucosamine. UTP + N-Acetyl-alpha-D-glucosamine 1-phosphate <=> Diphosphate + UDP-N-acetyl-alpha-D-glucosamine (R00416, EC 2.7.7.23). Catalysed by UDP-N-acetylglucosamine diphosphorylase / glucose-1-phosphate thymidylyltransferase / UDP-N-acetylgalactosamine diphosphorylase / glucosamine-1-phosphate N-acetyltransferase / galactosamine-1-phosphate N-acetyltransferase: KN1_19100.

## Reaction sequence 4
(1) D-Fructose 6-phosphate <=> D-Mannose 6-phosphate. D-Mannose 6-phosphate <=> D-Fructose 6-phosphate (R00772, EC 5.3.1.8). Catalysed by glucose/mannose-6-phosphate isomerase: KN1_07900.
(2) D-Mannose 6-phosphate <=> D-Mannose 1-phosphate (R01818, EC 5.4.2.8). Catalysed by phosphomannomutase / phosphoglucomutase: KN1_17050.
(3) D-Mannose 1-phosphate => GDP-mannose. GTP + D-Mannose 1-phosphate <=> Diphosphate + GDP-mannose (R00885, EC 2.7.7.13). Catalysed by mannose-1-phosphate guanylyltransferase: KN1_07490.

## Reaction sequence 5 (genes listed for only part of it)
(1) alpha-D-Glucose => alpha-D-Glucose 6-phosphate. Reaction R01786 or R02189. No gene is listed for this step.
(2) alpha-D-Glucose 6-phosphate => D-Glucose 1-phosphate. D-Glucose 1-phosphate <=> alpha-D-Glucose 6-phosphate (R00959, EC 5.4.2.2). Catalysed by phosphomannomutase / phosphoglucomutase: KN1_17050.
(3) D-Glucose 1-phosphate => UDP-glucose. UTP + D-Glucose 1-phosphate <=> Diphosphate + UDP-glucose (R00289, EC 2.7.7.9). Catalysed by UTP--glucose-1-phosphate uridylyltransferase: KN1_03630.

## Reaction sequence 6 (genes listed for only part of it)
(1) UDP-glucose => UDP-glucuronate. UDP-glucose + H2O + 2 NAD+ <=> UDP-glucuronate + 2 NADH + 2 H+ (R00286, EC 1.1.1.22). Catalysed by UDPglucose 6-dehydrogenase: KN1_03640.
(2) UDP-glucuronate => UDP-D-xylose. UDP-glucuronate <=> UDP-D-xylose + CO2 (R01384, EC 4.1.1.35). Catalysed by UDP-glucuronate decarboxylase: KN1_03650.
(3) UDP-D-xylose <=> UDP-L-arabinose. Reaction R01473. No gene is listed for this step.

## Further reactions
* UDP-glucose <=> UDP-alpha-D-galactose (R00291, EC 5.1.3.2). Catalysed by UDP-glucose 4-epimerase: KN1_18070.
* alpha-D-Glucose 6-phosphate <=> D-Fructose 6-phosphate (R13199, EC 5.3.1.9). Catalysed by glucose/mannose-6-phosphate isomerase: KN1_07900.
* UDP-glucose => UDP-6-sulfoquinovose. UDP-glucose + Sulfite <=> UDP-6-sulfoquinovose + H2O (R05775, EC 3.13.1.1). Catalysed by UDP-sulfoquinovose synthase: KN1_06810.

This pathway is Biosynthesis of nucleotide sugars - Stygiolobus caldivivus.
KEGG pathway csty01250
Class: Pathway map

## Modules complete in this genome
* dTDP-L-Rha biosynthesis, Glc-1P => dTDP-L-Rha (M00793)
* UDP-GlcNAc biosynthesis, prokaryotes, Fru-6P => UDP-GlcNAc (M00909)
* UDP-GalNAc biosynthesis, Fru-6P => UDP-GalNAc (M01002)
* GDP-Man biosynthesis, Fru-6P => GDP-Man (M01000)
